GeneralModel (HelikarLab/COMO): Vitamin C metabolism
Organism: Homo sapiens
10 reactions and 10 genes.

reaction | equation | compartment | EC | gene rule | PMID
Gluconolactonase, endoplasmic reticulum | L-Gulonate + Proton <-> L-Gulono-1,4-Lactone + Water | endoplasmic_reticulum | 3.1.1.17 | - | -
Glucuronolactone reductase | L-Gulono-1,4-Lactone + Nicotinamide Adenine Dinucleotide Phosphate <-> D-Glucurono-6,3-Lactone + Proton + Nicotinamide Adenine Dinucleotide Phosphate - Reduced | cytoplasm | 1.1.1.20 | - | -
D-Glucuronolactone:NAD+ oxidoreductase | D-Glucurono-6,3-Lactone + 2 Water + Nicotinamide Adenine Dinucleotide -> D-Glucarate + 3 Proton + Nicotinamide Adenine Dinucleotide - Reduced | cytoplasm | 1.2.1.5 | ALDH9A1 or ALDH1A3 or ALDH3A2 or ALDH1A2 or ALDH3A1 or ALDH1A1 or ALDH3B1 or ALDH3B2 | -
RE2898C | Monodehydroascorbate -> Dehydroascorbide | cytoplasm | 1.1.1.188 | - | -
L-Dehydroascorbate lactonohydrolase | Dehydroascorbide + Water -> (4R,5S)-4,5,6-Trihydroxy-2,3-Dioxohexanoate + Proton | cytoplasm | 3.1.1.17 | - | -
2,3-dioxo-L-gulonate:hydrogen peroxide oxireductase | (4R,5S)-4,5,6-Trihydroxy-2,3-Dioxohexanoate + Hydrogen Peroxide -> 2 Proton + Oxalate + L-Threonate | cytoplasm | - | - | -
Dehydroascorbate reductase | Dehydroascorbide + Nicotinamide Adenine Dinucleotide Phosphate - Reduced -> L-Ascorbate + Nicotinamide Adenine Dinucleotide Phosphate | cytoplasm | 1.6.5.4 | GLRX or GLRX2 | -
Ascorbic acid oxidase | L-Ascorbate + 3 Proton + 2 Superoxide -> Dehydroascorbide + 2 Hydrogen Peroxide | cytoplasm | - | - | -
Glutathione dehydrogenase (dehydroascorbate reductase) | Dehydroascorbide + 2 Reduced Glutathione -> L-Ascorbate + Glutathione Disulfide (Oxidized Glutathione) + Proton | cytoplasm | 1.8.5.1 | - | -
Uronolactonase, endoplasmic reticulum | D-Glucuronate + Proton <-> D-Glucurono-6,3-Lactone + Water | endoplasmic_reticulum | 3.1.1.19 | - | -

Genes: GLRX, GLRX2, ALDH9A1, ALDH1A3, ALDH3A2, ALDH1A2, ALDH3A1, ALDH1A1, ALDH3B1, ALDH3B2